One subsystem of Burkholderia.gladioli_14_model (LanCong07/maize), a genome-scale metabolic model of Burkholderia gladioli: 4 reactions and 2 genes.
The model file names no subsystems; reactions are grouped by the subsystem or pathway that their identifiers have in BiGG, VMH, KEGG or MetaCyc, so a group may be only a fragment of its pathway.

reaction | equation | compartment | EC | gene rule | PMID
Benzoylsuccinyl-CoA thiolase | CoA + 4 H+ + O-Succinylbenzoyl-CoA <-> Benzoyl-CoA + Succinyl-CoA | cytosol | - | - | -
Succinyl:benzoate CoA transferase | Benzoate + 4 H+ + Succinyl-CoA <-> Benzoyl-CoA + Succinate | cytosol | - | - | -
Benzaldehyde dehydrogenase | Benzaldehyde + H2O + NAD+ <-> Benzoate + 2 H+ + NADH | cytosol | 1.2.1.28, 1.2.1.29 | bin3_fa_60 | -
4-hydroxybenzaldehyde dehydrogenase | 4-Hydroxybenzaldehyde + H2O + NAD+ <-> 4-Hydroxybenzoate + 2 H+ + NADH | cytosol | 1.2.1.28, 1.2.1.64 | bin3_fa_45 or bin3_fa_60 | -

Genes: bin3_fa_60, bin3_fa_45

Subsystem: Aromatic Compound degradation